Path2Models BMID000000141449: Cyanoamino acid metabolism
Organism: Thioalkalivibrio sp. (strain HL-EbGR7)
8 reactions and 17 genes.
The model assigns no subsystems; reactions are grouped by the KEGG pathway of their KEGG reaction, so a group may be only a fragment of its pathway. Arrows are two-way because the pipeline did not curate directions.

1. 5,10-Methylenetetrahydrofolate:glycine hydroxymethyltransferase, EC 2.1.2.1
   (6R)-5,10-methylenetetrahydrofolate + H2O + glycine <=> L-serine + (6S)-5,6,7,8-tetrahydrofolate  (intracellular)
   Genes: Tgr7_0615 or Tgr7_1557 or Tgr7_2759 or MetaCyc_GH5B_617_MONOMER or MetaCyc_GH5B_1582_MONOMER

2. alpha-Aminopropiononitrile aminohydrolase, EC 3.5.5.1
   H(+) + 2 H2O + alpha-aminopropionitrile <=> NH4(+) + alanine  (intracellular)
   Genes: Tgr7_2268

3. gamma-Amino-gamma-cyanobutanoate aminohydrolase, EC 3.5.5.1
   2 H2O + gamma-Amino-gamma-cyanobutanoate <=> NH4(+) + glutamate(1-)  (intracellular)
   Genes: Tgr7_2268

4. Formamide amidohydrolase, EC 3.5.1.49
   formamide + H2O <=> NH4(+) + formate  (intracellular)
   Genes: Tgr7_3110 or MetaCyc_GH5B_3159_MONOMER

5. L-aspartate:ammonia ligase (AMP-forming), EC 6.3.1.1, 6.3.5.4
   H(+) + diphosphate(3-) + AMP + L-asparagine zwitterion <=> NH4(+) + ATP + L-aspartate(1-)  (intracellular)
   Genes: Tgr7_0185 or Tgr7_2360 or Tgr7_2387 or Tgr7_2461 or MetaCyc_GH5B_185_MONOMER or MetaCyc_GH5B_2398_MONOMER or MetaCyc_GH5B_2425_MONOMER or MetaCyc_GH5B_2505_MONOMER

6. L-Asparagine amidohydrolase, EC 3.5.1.1, 3.5.1.38, 3.5.5.4
   NH4(+) + L-aspartate(1-) <=> L-asparagine zwitterion + H2O  (intracellular)
   Genes: Tgr7_0185 or Tgr7_2360 or Tgr7_2387 or Tgr7_2461

7. (5-Glutamyl)-peptide:amino-acid 5-glutamyltransferase, EC 2.3.2.2
   H2O + gamma-Glutamyl-beta-cyanoalanine <=> H(+) + 3-cyano-L-alaninate + L-glutamate  (intracellular)
   Genes: Tgr7_0300

8. gamma-Glutamyl-beta-aminopropiononitrile amidohydrolase, EC 2.3.2.2
   H2O + gamma-glutamyl-beta-aminopropiononitrile <=> β-aminopropionitrile + L-glutamate  (intracellular)
   Genes: Tgr7_0300

Genes: Tgr7_0615, Tgr7_1557, Tgr7_2759, MetaCyc_GH5B_617_MONOMER, MetaCyc_GH5B_1582_MONOMER, Tgr7_2268, Tgr7_0300, Tgr7_3110, MetaCyc_GH5B_3159_MONOMER, Tgr7_0185, Tgr7_2360, Tgr7_2387, Tgr7_2461, MetaCyc_GH5B_185_MONOMER, MetaCyc_GH5B_2398_MONOMER, MetaCyc_GH5B_2425_MONOMER, MetaCyc_GH5B_2505_MONOMER